GCF_900176115_Pa (hariszaf/metabolic_toy_model): Valine, leucine and isoleucine degradation
Organism: an organism or community that the file does not name
6 reactions and 3 genes.
The model file names no subsystems; reactions are grouped by the subsystem or pathway that their identifiers have in BiGG, VMH, KEGG or MetaCyc, so a group may be only a fragment of its pathway.

1. 2 Methylprop 2 enoyl CoA  2 Methylbut 2 enoyl CoA (ECOAH9ir), EC 4.2.1.17
   Trans-2-Methylbut-2-enoyl-CoA + H2O -> (S)-3-Hydroxy-2-methylbutyryl-CoA  (cytosol)

2. 3 hydroxyacyl CoA dehydrogenase  2 Methylacetoacetyl CoA (HACD9), EC 1.1.1.178, 1.1.1.35
   (S)-3-Hydroxy-2-methylbutyryl-CoA + NAD+ <-> 2-Methyl-3-acetoacetyl-CoA + H+ + NADH  (cytosol)
   Genes: NZ_FWWR01000009_1_722

3. 2-Methylacetyl-CoA thiolase (MACCOAT), EC 2.3.1.16, 2.3.1.9
   2-Methyl-3-acetoacetyl-CoA + CoA -> Acetyl-CoA + Propanoyl-CoA  (cytosol)
   Genes: NZ_FWWR01000017_1_205

4. Methylcrotonoyl-CoA carboxylase (MCCC), EC 6.4.1.4
   3-Methylbut-2-enoyl-CoA + ATP + Bicarbonate -> 3-Methylglutaconyl-CoA + ADP + H+ + Phosphate  (cytosol)
   Genes: NZ_FWWR01000017_1_35

5. Methylglutaconyl-CoA hydratase (MGCH), EC 4.2.1.18
   3-Methylglutaconyl-CoA + H2O <-> Hydroxymethylglutaryl CoA  (cytosol)

6. 2-oxoisovalerate dehydrogenase (acylating; 4-methyl-2-oxopentaoate) (OIVD1r), EC 1.2.1.25
   4-Methyl-2-oxopentanoate + CoA + NAD+ <-> CO2 + Isovaleryl-CoA + NADH  (cytosol)